One subsystem of AGORA2 Helicobacter pylori Rif2, a genome-scale metabolic model of Helicobacter pylori Rif2, version 2.01: 4 reactions and 2 genes.
Reactions are grouped by the subsystem they have in other AGORA2 strains.

1. Coniferyl aldehyde:NADP oxidoreductase
   Coniferaldehyde + H2O + NADP+ <-> Ferulate + 2 H+ + NADPH  (cytoplasm)
   Genes: C730_RS01230 or WP_000418286.1

2. Coniferyl aldehyde:NAD oxidoreductase
   Coniferaldehyde + H2O + NAD+ <-> Ferulate + 2 H+ + NADH  (cytoplasm)
   Genes: WP_000418286.1 or C730_RS01230

3. sinapoyl aldehyde:NADP oxidoreductase
   H2O + NADP+ + Sinapaldehyde <-> 2 H+ + NADPH + Sinapate  (cytoplasm)
   Genes: C730_RS01230 or WP_000418286.1

4. sinapoyl aldehyde:NAD oxidoreductase
   H2O + NAD+ + Sinapaldehyde <-> 2 H+ + NADH + Sinapate  (cytoplasm)
   Genes: C730_RS01230 or WP_000418286.1

Subsystem: Phenylpropanoid biosynthesis